Ascorbate and aldarate metabolism in Coprobacter secundus == Gabonia massiliensis (metagenomic species pangenome msp_0198)
Subsystem of Gut microbiome atlas model msp_0198, a genome-scale metabolic model of Coprobacter secundus == Gabonia massiliensis (metagenomic species pangenome msp_0198). It holds 9 reactions.
The model file names no subsystems; reactions are grouped by the subsystem or pathway that their identifiers have in BiGG, VMH, KEGG or MetaCyc, so a group may be only a fragment of its pathway.

1. 5-Dehydro-4-deoxy-D-glucarate hydro-lyase (decarboxylating), EC 4.2.1.41
   H+ + 5-Dehydro-4-deoxy-D-glucarate -> H2O + CO2 + 2,5-Dioxopentanoate  (cytosol)

2. 5-Dehydro-4-deoxy-D-glucarate tartronate-semialdehyde-lyase, EC 4.1.2.20
   5-Dehydro-4-deoxy-D-glucarate <-> Pyruvate + Tartronate semialdehyde  (cytosol)

3. rxn02346, EC 4.1.2.20
   Pyruvate + Tartronate semialdehyde <-> 2-Dehydro-3-deoxy-D-glucarate  (cytosol)

4. L-Gulono-1,4-lactone lactonohydrolase, EC 3.1.1.17, 3.1.1.25
   H2O + L-Gulonolactone -> H+ + Gulonate  (cytosol)

5. D-Glucuronolactone:NAD+ oxidoreductase, EC 1.2.1.3
   2 H2O + NAD + Glucurone -> NADH + 3 H+ + D-Glucarate  (cytosol)

6. L-Dehydroascorbate lactonohydrolase, EC 3.1.1.17
   H2O + Dehydroascorbate -> H+ + 2,3-Dioxo-L-gulonate  (cytosol)

7. rxn07486, EC 2.7.1.69
   L-Ascorbate + H+ + Protein N-pros-phosphohistidine -> Protein histidine + L-Ascorbate 6-phosphate  (cytosol)

8. rxn07489, EC 3.1.3.-
   H2O + L-Galactose 1-phosphate -> Phosphate + H+ + L-Galactose  (cytosol)

9. rxn07490, EC 1.1.1.122
   NAD + L-Galactose <-> NADH + H+ + L-Galactono-1,4-lactone  (cytosol)